One subsystem of filtered-Reactions.tbl (DriesClose/Validation-PaRMMoSaHN), a genome-scale metabolic model of an organism or community that the file does not name: 9 reactions and 4 genes.

- H2O + Acetamide => NH3 + Acetate in the cytosol. Acetamide amidohydrolase (EC 3.5.1.4), encoded by KDHFCO_00935.
- 2-Oxoglutarate + L-Tryptophan <=> L-Glutamate + Indolepyruvate in the cytosol. L-Tryptophan:2-oxoglutarate aminotransferase (EC 2.6.1.1, 2.6.1.57, 2.6.1.27), encoded by KDHFCO_00365 or KDHFCO_00920 or KDHFCO_10455.
- 2-Oxoglutarate + 5-Hydroxy-L-tryptophan <=> L-Glutamate + 5-Hydroxyindolepyruvate in the cytosol. 5-Hydroxy-L-tryptophan:2-oxoglutarate aminotransferase (EC 2.6.1.1, 2.6.1.57, 2.6.1.27), encoded by KDHFCO_00365 or KDHFCO_00920 or KDHFCO_10455.
- H2O + H+ + 2-Phenylacetamide => NH3 + PACT in the cytosol. 2-phenylacetamide amidohydrolase (EC 3.5.1.4), encoded by KDHFCO_00935.
- H2O + Indole-3-acetamide => NH3 + Indoleacetate in the cytosol. Indole-3-acetamide amidohydrolase (EC 3.5.1.4), encoded by KDHFCO_00935.
- H2O + 4-Guanidinobutanamide => NH3 + 4-Guanidinobutanoate in the cytosol. 4-Guanidinobutanamide amidohydrolase (EC 3.5.1.4), encoded by KDHFCO_00935.
- H2O + Acrylamide => NH3 + Acrylate in the cytosol. AMID5 (EC 3.5.1.4), encoded by KDHFCO_00935.
- H2O + Benzamide => NH3 + Benzoate in the cytosol. Acylamide aminohydrolase (EC 3.5.1.4), encoded by KDHFCO_00935.
- H2O + Monocarboxylic acid amide => NH3 + Carboxylic acid in the cytosol. Monocarboxylic acid amide amidohydrolase (EC 3.5.1.4), encoded by KDHFCO_00935.

Subsystem: indole-3-acetate biosynthesis II